AGORA2 Enterococcus faecium VRE 110: Squalene and cholesterol synthesis
Organism: Enterococcus faecium VRE 110
5 reactions and 5 genes.

1. Hydroxymethylglutaryl CoA synthase, EC 2.3.3.10
   CoA + H+ + Hydroxymethylglutaryl-CoA <=> Acetoacetyl-CoA + Acetyl-CoA + H2O  (cytosol)
   Genes: SM7_RS17805

2. Mevalonate Kinase (ATP) Cytosol
   ATP + (R)-mevalonate => (R)-5-phosphonatomevalonate(3-) + ADP + H+  (cytosol)
   Genes: SM7_RS09645

3. Phosphomevalonate Kinase, Cytosol
   (R)-5-phosphonatomevalonate(3-) + ATP => (R)-5-Diphosphomevalonate + ADP  (cytosol)
   Genes: SM7_RS09655

4. Diphosphomevalonate Decarboxylase, Cytosol
   (R)-5-Diphosphomevalonate + ATP => ADP + CO2 + Isopentenyl diphosphate + phosphate  (cytosol)
   Genes: SM7_RS09650

5. Isopentenyl-Diphosphate D-Isomerase, EC 5.3.3.2
   Isopentenyl diphosphate <=> Dimethylallyl diphosphate  (cytosol)
   Genes: SM7_RS09660

Genes: SM7_RS09650, SM7_RS17805, SM7_RS09660, SM7_RS09645, SM7_RS09655